# De Novo Triacylglycerol Biosynthesis TG(i-21:0/8:0/i-19:0) (PW150016)

Organism: Mus musculus
Category: Metabolic
Propagated by homology from PW041985

## Reactions among these elements
1. Dihydroxyacetone phosphate + NADH => Glycerol 3-phosphate + NAD; catalysed by Glycerol-3-phosphate dehydrogenase [NAD(+)], cytoplasmic (Gpd1)
2. Isoheneicosanoyl-CoA + Glycerol 3-phosphate => Coenzyme A + LysoPA(i-21:0/0:0); catalysed by Glycerol-3-phosphate acyltransferase (Gpam)
3. LysoPA(i-21:0/0:0) + Octanoyl-CoA => Coenzyme A + PA(i-21:0/8:0); catalysed by 1-Acyl-sn-glycerol-3-phosphate acyltransferase
4. PA(i-21:0/8:0) + Water => DG(i-21:0/8:0/0:0) + Phosphate; catalysed by Phosphatidate phosphatase
5. DG(i-21:0/8:0/0:0) + Isononadecanoyl-CoA => TG(i-21:0/8:0/i-19:0) + Coenzyme A; catalysed by Diacylglycerol O-acyltransferase

## Proteins
Glycerol-3-phosphate dehydrogenase [NAD(+)], cytoplasmic (Gpd1, P13707)

## Metabolites
Coenzyme A; DG(i-21:0/8:0/0:0); Dihydroxyacetone phosphate; Glycerol 3-phosphate; Hydrogen Ion; Isoheneicosanoyl-CoA; Isononadecanoyl-CoA; LysoPA(i-21:0/0:0); NAD; NADH; Octanoyl-CoA; PA(i-21:0/8:0); Phosphate; TG(i-21:0/8:0/i-19:0); Water

## Summary
A triglyceride (TG, triacylglycerol, TAG, or triacylglyceride) is an ester derived from glycerol and three fatty acids. Triglycerides are the main constituents of body fat in humans and other animals, as well as vegetable fat. They are also present in the blood to enable the bidirectional transference of adipose fat and blood glucose from the liver, and are a major component of human skin oils. (Wikipedia) De novo biosynthesis of triglycerides is also known as the phosphatidic acid pathway, and it is mainly associated with the liver and adipose tissue. All membrane-localized enzymes are coloured dark green in the image. First, dihydroxyacetone phosphate (or glycerone phosphate) from glycolysis is used by the cytosolic enzyme glycerol-3-phosphate dehydrogenase [NAD(+)] to synthesize sn-glycerol 3-phosphate. Second, the mitochondrial outer membrane enzyme glycerol-3-phosphate acyltransferase esterifies an acyl-group to the sn-1 position of sn-glycerol 3-phosphate to form 1-acyl-sn-glycerol 3-phosphate (lysophosphatidic acid or LPA). The next three steps are localized to the endoplasmic reticulum membrane. The enzyme 1-acyl-sn-glycerol-3-phosphate acyltransferase converts LPA into phosphatidic acid (1,2-diacyl-sn-glycerol 3-phosphate) by esterifying an acyl-group to the sn-2 position of the glycerol backbone. Next, magnesium-dependent phosphatidate phosphatase catalyzes the conversion of phosphatidic acid into diacylglycerol. Last, the enzyme diacylglycerol O-acyltransferase synthesizes triacylglycerol from diacylglycerol and a fatty acyl-CoA.